Metabolic pathways - Mesorhizobium jarvisii (part 9 of 10)
KEGG pathway mjr01100
Organism: Mesorhizobium jarvisii (Prokaryotes > Bacteria > Alphaproteobacteria > Mesorhizobium)
The steps and any description are KEGG's general ones. This genome's genes are matched to them by orthology.

[Further reactions]
  Biotin <=> Biotinyl-5'-AMP. ATP + Biotin <=> Diphosphate + Biotinyl-5'-AMP (R01074, EC 6.3.4.15). Catalysed by BirA family transcriptional regulator, biotin operon repressor / biotin---[acetyl-CoA-carboxylase] ligase: EB229_19525.
  Biotinyl-5'-AMP <=> Holo-[carboxylase]. Biotinyl-5'-AMP + Apo-[carboxylase] <=> AMP + Holo-[carboxylase] (R05145, EC 6.3.4.15). Catalysed by BirA family transcriptional regulator, biotin operon repressor / biotin---[acetyl-CoA-carboxylase] ligase: EB229_19525.
  (S)-Allantoin <=> (R)(-)-Allantoin (R03925, EC 5.1.99.3). Catalysed by allantoin racemase: EB229_25480.
  (S)-Ureidoglycine <=> (S)-Ureidoglycolate. (S)-Ureidoglycine + H2O <=> (S)-Ureidoglycolate + Ammonia (R05554, EC 3.5.3.26). Catalysed by (S)-ureidoglycine aminohydrolase: EB229_01850.
  (S)-Ureidoglycolate <=> Urea. (S)-Ureidoglycolate <=> Glyoxylate + Urea (R00776, EC 4.3.2.3). Catalysed by ureidoglycolate lyase: EB229_01855.
  Urea <=> HCO3-. Urea + 2 H2O <=> HCO3- + 2 Ammonia (R13420, EC 3.5.1.5). Catalysed by urease subunit alpha: ureC (EB229_02750); urease subunit beta: EB229_02735; urease subunit gamma: EB229_02720.
  HCO3- <=> CO2. HCO3- + H+ <=> CO2 + H2O (R10092, EC 4.2.1.1). Catalysed by carbonic anhydrase: EB229_05835; carbonic anhydrase: EB229_31380; carbonic anhydrase: EB229_24150.
  Starch <=> alpha-D-Glucose. Starch + H2O <=> D-Glucose + Starch (R01790, EC 3.2.1.3). Catalysed by glucoamylase: EB229_05570.
  Maltose <=> D-Glucose. Maltose + H2O <=> 2 D-Glucose (R00028, EC 3.2.1.20). Catalysed by alpha-glucosidase: EB229_01950, EB229_28325.
  Tetrahydrobiopterin <=> 4a-Hydroxytetrahydrobiopterin. L-Phenylalanine + Tetrahydrobiopterin + Oxygen <=> L-Tyrosine + 4a-Hydroxytetrahydrobiopterin (R07211, EC 1.14.16.1). Catalysed by phenylalanine-4-hydroxylase: phhA.
  4a-Hydroxytetrahydrobiopterin <=> Dihydrobiopterin. 4a-Hydroxytetrahydrobiopterin <=> Dihydrobiopterin + H2O (R04734, EC 4.2.1.96). Catalysed by 4a-hydroxytetrahydrobiopterin dehydratase: EB229_05025.
  Tetrahydrobiopterin <=> 7,8-Dihydrobiopterin. Tetrahydrobiopterin + NADP+ <=> 7,8-Dihydrobiopterin + NADPH + H+ (R11765, EC 1.5.1.3). Catalysed by dihydrofolate reductase: EB229_19120.
  L-Ornithine <=> L-Proline. L-Ornithine <=> L-Proline + Ammonia (R00671, EC 4.3.1.12). Catalysed by ornithine cyclodeaminase: EB229_14090.
  Tyramine <=> 4-Hydroxyphenylacetaldehyde. Tyramine + H2O + Oxygen <=> 4-Hydroxyphenylacetaldehyde + Ammonia + Hydrogen peroxide (R02382, EC 1.4.3.4). Catalysed by monoamine oxidase: EB229_07510.
  Reduced FMN <=> FMN. Reduced FMN + NADP+ <=> FMN + NADPH + H+ (R05706, EC 1.5.1.38). Catalysed by FMN reductase: msuE.
  Reduced FMN <=> Dimethylbenzimidazole. Reduced FMN + Oxygen <=> Dimethylbenzimidazole + D-Erythrose 4-phosphate + H2O (R09083, EC 1.13.11.79). Catalysed by 5,6-dimethylbenzimidazole synthase: bluB (EB229_28810).
  Formaldehyde <=> S-(Hydroxymethyl)glutathione. Glutathione + Formaldehyde <=> S-(Hydroxymethyl)glutathione (R06982, EC 4.4.1.22). Catalysed by S-(hydroxymethyl)glutathione synthase: gfa (EB229_21270).
  S-(Hydroxymethyl)glutathione <=> S-Formylglutathione. S-(Hydroxymethyl)glutathione + NAD+ <=> S-Formylglutathione + NADH + H+ (R06983, EC 1.1.1.284). Catalysed by S-(hydroxymethyl)glutathione dehydrogenase / alcohol dehydrogenase: EB229_21275.
  S-Formylglutathione <=> Formate. S-Formylglutathione + H2O <=> Formate + Glutathione (R00527, EC 3.1.2.12). Catalysed by S-formylglutathione hydrolase: fghA (EB229_30685).
  Methylamine <=> N-Methyl-L-glutamate. Methylamine + L-Glutamate <=> Ammonia + N-Methyl-L-glutamate (R01586, EC 2.1.1.21). Catalysed by methylamine---glutamate N-methyltransferase subunit A: EB229_29680; methylamine---glutamate N-methyltransferase subunit B: EB229_29685; methylamine---glutamate N-methyltransferase subunit C: EB229_29690.
  N-Methyl-L-glutamate <=> Formaldehyde. N-Methyl-L-glutamate + Acceptor + H2O <=> L-Glutamate + Formaldehyde + Reduced acceptor (R00609, EC 1.5.99.5). Catalysed by methylglutamate dehydrogenase subunit A: EB229_19810, EB229_29700; methylglutamate dehydrogenase subunit B: EB229_19805, EB229_29705; methylglutamate dehydrogenase subunit C: EB229_19800, EB229_29710; methylglutamate dehydrogenase subunit D: soxG (EB229_19795), EB229_29715.
  Trimethylamine N-oxide <=> Dimethylamine. Trimethylamine N-oxide <=> Dimethylamine + Formaldehyde (R02512, EC 4.1.2.32). Catalysed by trimethylamine-oxide aldolase: EB229_29720.
  Trimethylamine <=> Trimethylamine N-oxide. Trimethylamine + NADPH + H+ + Oxygen <=> Trimethylamine N-oxide + NADP+ + H2O (R05623, EC 1.14.13.148). Catalysed by trimethylamine monooxygenase: EB229_29620.
  D-Galacturonate <=> D-Galactaro-1,5-lactone. D-Galacturonate + NAD+ <=> D-Galactaro-1,5-lactone + NADH + H+ (R10841, EC 1.1.1.203). Catalysed by uronate dehydrogenase: EB229_30915.
  Methyl acetate <=> Acetate. Methyl acetate + H2O <=> Acetate + Methanol (R10705, EC 3.1.1.114). Catalysed by methyl acetate hydrolase: EB229_26975.
  Molybdoenzyme molybdenum cofactor <=> Guanylyl molybdenum cofactor. Molybdoenzyme molybdenum cofactor + GTP <=> Guanylyl molybdenum cofactor + Diphosphate (R11581, EC 2.7.7.77). Catalysed by molybdenum cofactor guanylyltransferase: mobA (EB229_22845).
  Sarcosine <=> Betaine. 2 S-Adenosyl-L-methionine + Sarcosine <=> 2 S-Adenosyl-L-homocysteine + Betaine (R10061, EC 2.1.1.157). Catalysed by sarcosine/dimethylglycine N-methyltransferase: EB229_14570.
  Dopamine <=> 3,4-Dihydroxyphenylacetaldehyde. Dopamine + H2O + Oxygen <=> 3,4-Dihydroxyphenylacetaldehyde + Ammonia + Hydrogen peroxide (R04300, EC 1.4.3.4). Catalysed by monoamine oxidase: EB229_07510.
  3-Methoxytyramine <=> 3-Methoxy-4-hydroxyphenylacetaldehyde. 3-Methoxytyramine + H2O + Oxygen <=> 3-Methoxy-4-hydroxyphenylacetaldehyde + Hydrogen peroxide + Ammonia (R04890, EC 1.4.3.4). Catalysed by monoamine oxidase: EB229_07510.
  5-Oxoproline <=> L-Glutamate. ATP + 5-Oxoproline + 2 H2O <=> ADP + Orthophosphate + L-Glutamate (R00251, EC 3.5.2.9). Catalysed by 5-oxoprolinase (ATP-hydrolysing): EB229_18630; 5-oxoprolinase (ATP-hydrolysing) subunit A: pxpA (EB229_13690), pxpA (EB229_13750).
  Propanoate <=> Propanoyl-CoA. ATP + Propanoate + CoA <=> AMP + Diphosphate + Propanoyl-CoA (R00925, EC 6.2.1.1, 6.2.1.17). Catalysed by acetyl-CoA synthetase: acs, EB229_16985; propionyl-CoA synthetase: EB229_01165.
  Propanoate <=> Propanoyl-CoA. Acetyl-CoA + Propanoate <=> Acetate + Propanoyl-CoA (R00928, EC 2.8.3.1). Catalysed by propionate CoA-transferase: EB229_09825.
  Propanoate <=> Propanoyl phosphate. ATP + Propanoate <=> ADP + Propanoyl phosphate (R01353, EC 2.7.2.1). Catalysed by acetate kinase: EB229_15315.
  D-Tagatose 6-phosphate <=> D-Tagatose 1,6-bisphosphate. D-Tagatose 6-phosphate + ATP <=> D-Tagatose 1,6-bisphosphate + ADP (R03236, EC 2.7.1.11). Catalysed by ATP-dependent phosphofructokinase / diphosphate-dependent phosphofructokinase: EB229_02305.
  D-Tagatose 1,6-bisphosphate <=> D-Glyceraldehyde 3-phosphate. D-Tagatose 1,6-bisphosphate <=> Glycerone phosphate + D-Glyceraldehyde 3-phosphate (R01069, EC 4.1.2.40). Catalysed by tagatose 1,6-diphosphate aldolase: EB229_08615.
  D-Tagatose 6-phosphate <=> D-Fructose 6-phosphate (R11623, EC 5.1.3.40). Catalysed by D-tagatose 6-phosphate 4-epimerase: EB229_30115.
  myo-Inositol 4-phosphate <=> myo-Inositol. myo-Inositol 4-phosphate + H2O <=> myo-Inositol + Orthophosphate (R01186, EC 3.1.3.25). Catalysed by myo-inositol-1(or 4)-monophosphatase: EB229_03010, EB229_06505, EB229_26225.
  Glycerone <=> Glycerone phosphate. Phosphoenolpyruvate + Glycerone <=> Pyruvate + Glycerone phosphate (R01012, EC 2.7.1.121). Catalysed by phosphoenolpyruvate---glycerone phosphotransferase subunit DhaK: dhaK (EB229_01155), dhaK (EB229_29805); phosphoenolpyruvate---glycerone phosphotransferase subunit DhaL: dhaL (EB229_01130), dhaL (EB229_29810); phosphoenolpyruvate---glycerone phosphotransferase subunit DhaM: dhaM (EB229_01135).
  4-Aminobutyraldehyde <=> 4-Aminobutanoate. 4-Aminobutyraldehyde + NADP+ + H2O <=> 4-Aminobutanoate + NADPH + H+ (R01986, EC 1.2.1.3). Catalysed by aldehyde dehydrogenase (NAD+): EB229_03485, EB229_13425, EB229_15770, EB229_16160, EB229_32895.
  4-Aminobutyraldehyde <=> 4-Aminobutanoate. 4-Aminobutyraldehyde + NAD+ + H2O <=> 4-Aminobutanoate + NADH + H+ (R02549, EC 1.2.1.19, 1.2.1.3). Catalysed by aldehyde dehydrogenase (NAD+): EB229_03485, EB229_13425, EB229_15770, EB229_16160, EB229_32895; aminobutyraldehyde dehydrogenase: EB229_00725.
  Putrescine <=> N-Acetylputrescine. Acetyl-CoA + Putrescine <=> CoA + N-Acetylputrescine (R01154, EC 2.3.1.57). Catalysed by diamine N-acetyltransferase: EB229_17075.
  Putrescine <=> 4-Aminobutyraldehyde. Putrescine + Pyruvate <=> 4-Aminobutyraldehyde + L-Alanine (R08714, EC 2.6.1.113). Catalysed by putrescine---pyruvate transaminase: EB229_20075.
  L-Noradrenaline <=> 3,4-Dihydroxymandelaldehyde. L-Noradrenaline + H2O + Oxygen <=> 3,4-Dihydroxymandelaldehyde + Ammonia + Hydrogen peroxide (R02532, EC 1.4.3.4). Catalysed by monoamine oxidase: EB229_07510.
  3,4-Dihydroxymandelaldehyde <=> L-Adrenaline. L-Adrenaline + H2O + Oxygen <=> 3,4-Dihydroxymandelaldehyde + Methylamine + Hydrogen peroxide (R02919, EC 1.4.3.4). Catalysed by monoamine oxidase: EB229_07510.
  L-Metanephrine <=> 3-Methoxy-4-hydroxyphenylglycolaldehyde. L-Metanephrine + H2O + Oxygen <=> 3-Methoxy-4-hydroxyphenylglycolaldehyde + Hydrogen peroxide + Methylamine (R04894, EC 1.4.3.4). Catalysed by monoamine oxidase: EB229_07510.
  3,4-Dihydroxymandelaldehyde <=> 3,4-Dihydroxyphenylethyleneglycol. 3,4-Dihydroxyphenylethyleneglycol + NAD+ <=> 3,4-Dihydroxymandelaldehyde + NADH + H+ (R04880, EC 1.1.1.1). Catalysed by alcohol dehydrogenase: EB229_20355; S-(hydroxymethyl)glutathione dehydrogenase / alcohol dehydrogenase: EB229_21275; alcohol dehydrogenase, propanol-preferring: EB229_20355, EB229_15330, EB229_35025.
  L-Normetanephrine <=> 3-Methoxy-4-hydroxyphenylglycolaldehyde. L-Normetanephrine + H2O + Oxygen <=> 3-Methoxy-4-hydroxyphenylglycolaldehyde + Ammonia + Hydrogen peroxide (R04893, EC 1.4.3.4). Catalysed by monoamine oxidase: EB229_07510.
  Creatinine <=> Creatine. Creatinine + H2O <=> Creatine (R01884, EC 3.5.2.10). Catalysed by creatinine amidohydrolase: EB229_19715.
  Creatinine <=> N-Methylhydantoin. Creatinine + H2O <=> N-Methylhydantoin + Ammonia (R02922, EC 3.5.4.21). Catalysed by cytosine/creatinine deaminase: EB229_00830, EB229_19740.
  N-Methylhydantoin <=> N-Carbamoylsarcosine. ATP + N-Methylhydantoin + 2 H2O <=> ADP + Orthophosphate + N-Carbamoylsarcosine (R03187, EC 3.5.2.14). Catalysed by N-methylhydantoinase A: EB229_03460, EB229_13325, EB229_13665; N-methylhydantoinase B: EB229_03455, EB229_13330, EB229_13670.
  L-Glutamate 5-semialdehyde <=> L-Glutamate. L-Glutamate 5-semialdehyde + NAD+ + H2O <=> L-Glutamate + NADH + H+ (R00245, EC 1.2.1.88). Catalysed by RHH-type transcriptional regulator, proline utilization regulon repressor / proline dehydrogenase / delta 1-pyrroline-5-carboxylate dehydrogenase: putA.
  3'-Phosphoadenylyl sulfate <=> Adenylyl sulfate. 3'-Phosphoadenylyl sulfate + H2O <=> Adenylyl sulfate + Orthophosphate (R00508, EC 3.1.3.7). Catalysed by 3'(2'), 5'-bisphosphate nucleotidase: cysQ (EB229_28395).
  Galactitol <=> D-Tagatose. Galactitol + NAD+ <=> D-Tagatose + NADH + H+ (R02928, EC 1.1.1.16). Catalysed by galactitol 2-dehydrogenase / sorbitol dehydrogenase: EB229_02830.
  D-Tagatose <=> D-Tagatose 6-phosphate. ATP + D-Tagatose <=> ADP + D-Tagatose 6-phosphate (R02927, EC 2.7.1.101). Catalysed by tagatose kinase: EB229_30110.
  D-Galactose <=> D-Galactono-1,4-lactone. D-Galactose + NAD+ <=> D-Galactono-1,4-lactone + NADH + H+ (R01094, EC 1.1.1.48). Catalysed by D-galactose 1-dehydrogenase: EB229_23735; galactose dehydrogenase: EB229_03650.
  D-Galactose <=> D-Galactono-1,4-lactone. D-Galactose + NADP+ <=> D-Galactono-1,4-lactone + NADPH + H+ (R01097, EC 1.1.1.120, 1.1.1.48). Catalysed by D-galactose 1-dehydrogenase: EB229_23735; galactose dehydrogenase: EB229_03650.
  Arabinan <=> L-Arabinose. Arabinan + H2O <=> Arabinan + L-Arabinose (R01762, EC 3.2.1.55). Catalysed by alpha-L-arabinofuranosidase: EB229_07825.
  Raffinose <=> Sucrose. Raffinose + H2O <=> D-Galactose + Sucrose (R01103, EC 3.2.1.22). Catalysed by alpha-galactosidase: EB229_12470, EB229_12495.
  Melibiose <=> D-Glucose. Melibiose + H2O <=> D-Galactose + D-Glucose (R01101, EC 3.2.1.22). Catalysed by alpha-galactosidase: EB229_12470, EB229_12495.
  D-Gal alpha 1->6D-Gal alpha 1->6D-Glucose <=> D-Galactose. D-Gal alpha 1->6D-Gal alpha 1->6D-Glucose + H2O <=> D-Galactose + Melibiose (R05549, EC 3.2.1.22). Catalysed by alpha-galactosidase: EB229_12470, EB229_12495.
  Raffinose <=> Stachyose. Stachyose + H2O <=> Raffinose + D-Galactose (R03634, EC 3.2.1.22). Catalysed by alpha-galactosidase: EB229_12470, EB229_12495.
  sn-Glycerol 3-phosphate <=> Glycerone phosphate. sn-Glycerol 3-phosphate + NAD+ <=> Glycerone phosphate + NADH + H+ (R00842, EC 1.1.1.94). Catalysed by glycerol-3-phosphate dehydrogenase (NAD(P)+): EB229_05490.
  sn-Glycerol 3-phosphate <=> Glycerone phosphate. sn-Glycerol 3-phosphate + NADP+ <=> Glycerone phosphate + NADPH + H+ (R00844, EC 1.1.1.94). Catalysed by glycerol-3-phosphate dehydrogenase (NAD(P)+): EB229_05490.
  sn-Glycerol 3-phosphate <=> Glycerol. ATP + Glycerol <=> ADP + sn-Glycerol 3-phosphate (R00847, EC 2.7.1.30). Catalysed by glycerol kinase: glpK (EB229_21960).
  sn-Glycerol 3-phosphate <=> Glycerone phosphate. sn-Glycerol 3-phosphate + FAD <=> Glycerone phosphate + FADH2 (R00848, EC 1.1.5.3). Catalysed by glycerol-3-phosphate dehydrogenase: EB229_19095, EB229_21925.
  sn-Glycerol 3-phosphate <=> 1-Acyl-sn-glycerol 3-phosphate. Acyl phosphate + sn-Glycerol 3-phosphate <=> 1-Acyl-sn-glycerol 3-phosphate + Orthophosphate (R12241, EC 2.3.1.275). Catalysed by acyl phosphate:glycerol-3-phosphate acyltransferase: plsY (EB229_22275).
  1,2-Diacyl-sn-glycerol <=> Phosphatidate. ATP + 1,2-Diacyl-sn-glycerol <=> ADP + Phosphatidate (R02240, EC 2.7.1.107). Catalysed by diacylglycerol kinase (ATP): EB229_21480.
  N-Acetyl-D-glucosamine 6-phosphate <=> D-Glucosamine 6-phosphate. N-Acetyl-D-glucosamine 6-phosphate + H2O <=> D-Glucosamine 6-phosphate + Acetate (R02059, EC 3.5.1.25). Catalysed by N-acetylglucosamine-6-phosphate deacetylase: nagA (EB229_03550).
  N-Acetyl-D-glucosamine 6-phosphate <=> N-Acetylmuramic acid 6-phosphate. (R)-Lactate + N-Acetyl-D-glucosamine 6-phosphate <=> N-Acetylmuramic acid 6-phosphate + H2O (R08555, EC 4.2.1.126). Catalysed by N-acetylmuramic acid 6-phosphate etherase: EB229_03530, murQ (EB229_29975).
  1-Aminocyclopropane-1-carboxylate <=> 2-Oxobutanoate. 1-Aminocyclopropane-1-carboxylate + H2O <=> 2-Oxobutanoate + Ammonia (R00997, EC 3.5.99.7). Catalysed by 1-aminocyclopropane-1-carboxylate deaminase: EB229_33035.
  Lactosylceramide <=> Globotriaosylceramide. H2O + Globotriaosylceramide <=> D-Galactose + Lactosylceramide (R05961, EC 3.2.1.22). Catalysed by alpha-galactosidase: EB229_12470, EB229_12495.
  4-Deoxy-L-threo-hex-4-enopyranuronate <=> 5-Dehydro-4-deoxy-D-glucuronate (R13196, EC 4.2.99.25). Catalysed by unsaturated pyranuronate lyase: EB229_06120.
  CDP-diacylglycerol <=> Phosphatidylglycerophosphate. CDP-diacylglycerol + sn-Glycerol 3-phosphate <=> CMP + Phosphatidylglycerophosphate (R01801, EC 2.7.8.5). Catalysed by CDP-diacylglycerol---glycerol-3-phosphate 3-phosphatidyltransferase: pgsA (EB229_27070).
  CDP-diacylglycerol + Phosphatidylglycerol <=> Cardiolipin. Phosphatidylglycerol + CDP-diacylglycerol <=> Cardiolipin + CMP (R02030, EC 2.7.8.41). Catalysed by cardiolipin synthase (CMP-forming): EB229_26845.
  Cardiolipin <=> Phosphatidylglycerol. 2 Phosphatidylglycerol <=> Cardiolipin + Glycerol (R07390, EC 2.7.8.-). Catalysed by cardiolipin synthase A/B: EB229_10610.
  Cardiolipin <=> Phosphatidylglycerol. Phosphatidylglycerol + Phosphatidylethanolamine <=> Cardiolipin + Ethanolamine (R11062, EC 2.7.8.-). Catalysed by cardiolipin synthase C: EB229_14960.
  D-Glucose 6-phosphate <=> D-Glucose. ATP + D-Glucose <=> ADP + D-Glucose 6-phosphate (R00299, EC 2.7.1.2). Catalysed by glucokinase: EB229_03845; glucokinase: EB229_30030.
  D-Glucose 6-phosphate <=> D-Fructose 6-phosphate (R00771, EC 5.3.1.9). Catalysed by glucose-6-phosphate isomerase: EB229_00610.
  D-Ornithine <=> 5-Amino-2-oxopentanoic acid. D-Ornithine + 2-Oxo acid <=> 5-Amino-2-oxopentanoic acid + D-Amino acid (R02459, EC 2.6.1.21). Catalysed by D-alanine transaminase: EB229_23245.
  Glutathione <=> Cys-Gly. Glutathione + H2O <=> Cys-Gly + L-Glutamate (R00494, EC 3.4.19.13). Catalysed by gamma-glutamyltranspeptidase / glutathione hydrolase: ggt (EB229_03345), ggt (EB229_33910).
  Cys-Gly <=> Glycine + L-Cysteine. Cys-Gly + H2O <=> L-Cysteine + Glycine (R00899, EC 3.4.11.1, 3.4.11.2). Catalysed by leucyl aminopeptidase: EB229_22620, EB229_27205, EB229_34320; aminopeptidase N: EB229_27855.
  Glutathione <=> (5-L-Glutamyl)-L-amino acid. Glutathione + L-Amino acid <=> Cys-Gly + (5-L-Glutamyl)-L-amino acid (R01262, EC 2.3.2.2). Catalysed by gamma-glutamyltranspeptidase / glutathione hydrolase: ggt.
  Glutathione <=> R-S-Glutathione. RX + Glutathione <=> Halide + R-S-Glutathione (R03522, EC 2.5.1.18). Catalysed by glutathione S-transferase: EB229_02760, EB229_03865, EB229_03945, EB229_07100, EB229_07275, EB229_11895, EB229_16835, EB229_16905, EB229_17355, EB229_19290, EB229_22790, EB229_24730, EB229_26575, EB229_27090.
  R-S-Glutathione <=> R-S-Cysteinylglycine. R-S-Glutathione + H2O <=> R-S-Cysteinylglycine + L-Glutamate (R03916, EC 2.3.2.2). Catalysed by gamma-glutamyltranspeptidase / glutathione hydrolase: ggt.
  R-S-Cysteinylglycine <=> S-Substituted L-cysteine. R-S-Cysteinylglycine + H2O <=> S-Substituted L-cysteine + Glycine (R04951, EC 3.4.11.1, 3.4.11.2). Catalysed by leucyl aminopeptidase: EB229_22620, EB229_27205, EB229_34320; aminopeptidase N: EB229_27855.
  Glutathione disulfide <=> Glutathione. 2 Glutathione + NADP+ <=> Glutathione disulfide + NADPH + H+ (R00115, EC 1.8.1.7). Catalysed by glutathione reductase (NADPH): EB229_12725, gor (EB229_22945).
  Glutathione <=> 5-Oxoproline + Cys-Gly. Glutathione <=> Cys-Gly + 5-Oxoproline (R11861, EC 4.3.2.7). Catalysed by glutathione-specific gamma-glutamylcyclotransferase: EB229_08065, EB229_11765, EB229_15960, EB229_18345.
  Glutathione disulfide <=> Glutathione. 2 Glutathione + ROOH <=> Glutathione disulfide + H2O + ROH (R12578, EC 1.11.1.27). Catalysed by glutaredoxin/glutathione-dependent peroxiredoxin: EB229_28650.
  L-Fuculose 1-phosphate <=> Glycerone phosphate. L-Fuculose 1-phosphate <=> Glycerone phosphate + (S)-Lactaldehyde (R02262, EC 4.1.2.17). Catalysed by L-fuculose-phosphate aldolase: EB229_31125.
  L-Fucose <=> L-Fucono-1,5-lactone. L-Fucose + NAD+ <=> L-Fucono-1,5-lactone + NADH + H+ (R08926, EC 1.1.1.122). Catalysed by D-threo-aldose 1-dehydrogenase: EB229_08900, EB229_25315, EB229_30885.
  Peptide <=> L-Proline. Peptide + H2O <=> L-Proline + Peptide (R00135, EC 3.4.11.5). Catalysed by proline iminopeptidase: pip (EB229_27480).
  (R)-Malate <=> Pyruvate. (R)-Malate + NAD+ <=> Pyruvate + CO2 + NADH + H+ (R00215, EC 1.1.1.83). Catalysed by tartrate dehydrogenase/decarboxylase / D-malate dehydrogenase: EB229_13420.
  4-Hydroxy-2-oxoglutarate <=> Glyoxylate. 4-Hydroxy-2-oxoglutarate <=> Pyruvate + Glyoxylate (R00470, EC 4.1.3.42). Catalysed by 2-dehydro-3-deoxyphosphogluconate aldolase / (4S)-4-hydroxy-2-oxoglutarate aldolase: EB229_10020.
  L-Asparagine <=> L-Aspartate. ATP + L-Aspartate + L-Glutamine + H2O <=> AMP + Diphosphate + L-Asparagine + L-Glutamate (R00578, EC 6.3.5.4). Catalysed by asparagine synthase (glutamine-hydrolysing): EB229_01270, asnB (EB229_13955), asnB (EB229_14000), asnB (EB229_33275).
  ITP <=> IMP. ITP + H2O <=> IMP + Diphosphate (R00720, EC 3.6.1.66). Catalysed by XTP/dITP diphosphohydrolase: rdgB; nucleoside triphosphate diphosphatase: EB229_23230.
  ITP <=> IDP. ATP + IDP <=> ADP + ITP (R00722, EC 2.7.4.6). Catalysed by nucleoside-diphosphate kinase: EB229_27050.
  Ethanol <=> Acetaldehyde. Ethanol + NAD+ <=> Acetaldehyde + NADH + H+ (R00754, EC 1.1.1.1). Catalysed by alcohol dehydrogenase: EB229_20355; S-(hydroxymethyl)glutathione dehydrogenase / alcohol dehydrogenase: EB229_21275; alcohol dehydrogenase, propanol-preferring: EB229_20355, EB229_15330, EB229_35025.
  Mannitol <=> D-Fructose. Mannitol + NAD+ <=> D-Fructose + NADH + H+ (R00868, EC 1.1.1.67). Catalysed by mannitol 2-dehydrogenase: EB229_02835.
  D-Sorbitol <=> D-Fructose. D-Sorbitol + NAD+ <=> D-Fructose + NADH + H+ (R00875, EC 1.1.1.-). Catalysed by galactitol 2-dehydrogenase / sorbitol dehydrogenase: EB229_02830.
  D-Ribose <=> D-Ribose 5-phosphate. ATP + D-Ribose <=> ADP + D-Ribose 5-phosphate (R01051, EC 2.7.1.15). Catalysed by ribokinase: EB229_09265, rbsK (EB229_25270), EB229_28015.
  O-Acetyl-L-homoserine <=> L-Homocysteine. O-Acetyl-L-homoserine + Hydrogen sulfide <=> L-Homocysteine + Acetate (R01287, EC 2.5.1.49). Catalysed by O-acetylhomoserine (thiol)-lyase: EB229_25365.
  Acyl-[acyl-carrier protein] <=> trans-2,3-Dehydroacyl-[acyl-carrier protein]. Acyl-[acyl-carrier protein] + NADP+ <=> trans-2,3-Dehydroacyl-[acyl-carrier protein] + NADPH + H+ (R01404, EC 1.3.1.10). Catalysed by enoyl-[acyl-carrier protein] reductase I: fabI.
  5-Methylcytosine <=> Thymine. 5-Methylcytosine + H2O <=> Thymine + Ammonia (R01411, EC 3.5.4.1). Catalysed by cytosine/creatinine deaminase: EB229_00830, EB229_19740.
  D-Xylose <=> D-Xylonolactone. D-Xylose + NAD+ <=> D-Xylonolactone + NADH + H+ (R01429, EC 1.1.1.175). Catalysed by D-xylose 1-dehydrogenase: EB229_30255.
  D-Xylonate <=> 2-Dehydro-3-deoxy-D-xylonate. D-Xylonate <=> 2-Dehydro-3-deoxy-D-xylonate + H2O (R02429, EC 4.2.1.82). Catalysed by xylonate dehydratase: EB229_00640.
  D-Xylose <=> D-Xylulose (R01432, EC 5.3.1.5). Catalysed by xylose isomerase: xylA.
  Cob(I)alamin <=> Cobamide coenzyme. ATP + Cob(I)alamin <=> Triphosphate + Cobamide coenzyme (R01492, EC 2.5.1.17). Catalysed by cob(I)alamin adenosyltransferase: EB229_08255; cob(I)alamin adenosyltransferase: cobO.
  Deoxycytidine <=> dCMP. dCMP + H2O <=> Deoxycytidine + Orthophosphate (R01664, EC 3.1.3.5, 3.1.3.89). Catalysed by 5'/3'-nucleotidase: EB229_07705, surE; 5'-nucleotidase: EB229_27550; 5'-nucleotidase / UDP-sugar diphosphatase: EB229_09945.
  Pyridoxal <=> Pyridoxine. Pyridoxine + NADP+ <=> Pyridoxal + NADPH + H+ (R01708, EC 1.1.1.65). Catalysed by pyridoxine 4-dehydrogenase: EB229_16365.
  Pyridoxal <=> Pyridoxamine. Pyridoxamine + H2O + Oxygen <=> Pyridoxal + Ammonia + Hydrogen peroxide (R01710, EC 1.4.3.5). Catalysed by pyridoxamine 5'-phosphate oxidase: EB229_28870.
  Pyridoxal <=> Pyridoxine. Pyridoxine + Oxygen <=> Pyridoxal + Hydrogen peroxide (R01711, EC 1.1.3.12, 1.4.3.5). Catalysed by pyridoxamine 5'-phosphate oxidase: EB229_28870; pyridoxine 4-oxidase: EB229_14120.
  (R)-S-Lactoylglutathione <=> (R)-Lactate. (R)-S-Lactoylglutathione + H2O <=> Glutathione + (R)-Lactate (R01736, EC 3.1.2.6). Catalysed by hydroxyacylglutathione hydrolase: gloB (EB229_08010), EB229_11455.
  2-Keto-D-gluconic acid <=> D-Gluconic acid. D-Gluconic acid + FAD <=> 2-Keto-D-gluconic acid + FADH2 (R01741, EC 1.1.99.3). Catalysed by gluconate 2-dehydrogenase gamma chain: EB229_12595.
  O-Acetyl-L-homoserine <=> L-Homoserine. Acetyl-CoA + L-Homoserine <=> CoA + O-Acetyl-L-homoserine (R01776, EC 2.3.1.31). Catalysed by homoserine O-acetyltransferase/O-succinyltransferase: EB229_08040.
  D-Glucosamine <=> D-Glucosamine 6-phosphate. ATP + D-Glucosamine <=> ADP + D-Glucosamine 6-phosphate (R01961, EC 2.7.1.8). Catalysed by glucosamine kinase: EB229_03535, EB229_29970.
  O-Acetyl-L-homoserine <=> L-Homocysteine. O-Acetyl-L-homoserine + Thiosulfate + Thioredoxin + H+ <=> L-Homocysteine + Sulfite + Thioredoxin disulfide + Acetate (R02026). Catalysed by O-acetylhomoserine (thiol)-lyase: EB229_25365.
  Imidazole-4-acetaldehyde <=> Imidazole-4-acetate. Imidazole-4-acetaldehyde + NAD+ + H2O <=> Imidazole-4-acetate + NADH + H+ (R04065, EC 1.2.1.3). Catalysed by aldehyde dehydrogenase (NAD+): EB229_03485, EB229_13425, EB229_15770, EB229_16160, EB229_32895.
  N-Methylhistamine <=> Methylimidazole acetaldehyde. N-Methylhistamine + H2O + Oxygen <=> Methylimidazole acetaldehyde + Ammonia + Hydrogen peroxide (R04674, EC 1.4.3.4). Catalysed by monoamine oxidase: EB229_07510.
  Mannitol <=> D-Mannitol 1-phosphate. D-Mannitol 1-phosphate + H2O <=> Mannitol + Orthophosphate (R02167, EC 3.1.3.22). Catalysed by mannitol-1-/sugar-/sorbitol-6-phosphatase: EB229_05975.
  (S)-Lactaldehyde <=> (S)-Lactate. (S)-Lactaldehyde + NAD+ + H2O <=> (S)-Lactate + NADH + H+ (R01446, EC 1.2.1.22). Catalysed by lactaldehyde dehydrogenase / glycolaldehyde dehydrogenase: EB229_31045.
  Nicotinamide-beta-riboside <=> Nicotinamide. Nicotinamide-beta-riboside + Orthophosphate <=> Nicotinamide + alpha-D-Ribose 1-phosphate (R02294, EC 2.4.2.1). Catalysed by purine-nucleoside phosphorylase: EB229_09420; purine-nucleoside phosphorylase: EB229_21690.
  Nicotinamide-beta-riboside <=> Nicotinamide D-ribonucleotide. Nicotinamide D-ribonucleotide + H2O <=> Nicotinamide-beta-riboside + Orthophosphate (R02323, EC 3.1.3.5). Catalysed by 5'/3'-nucleotidase: EB229_07705, surE; 5'-nucleotidase / UDP-sugar diphosphatase: EB229_09945.
  Nicotinamide D-ribonucleotide <=> NAD+. NAD+ + H2O <=> AMP + Nicotinamide D-ribonucleotide (R00103, EC 3.6.1.22, 3.6.1.9). Catalysed by NAD+ diphosphatase: EB229_00305; nucleoside triphosphate diphosphatase: EB229_23230.
  Nicotinamide D-ribonucleotide <=> NAD+. ATP + Nicotinamide D-ribonucleotide <=> Diphosphate + NAD+ (R00137, EC 2.7.7.18). Catalysed by nicotinate-nucleotide adenylyltransferase: EB229_06190.
  Nicotinamide D-ribonucleotide <=> Nicotinate D-ribonucleotide. Nicotinamide D-ribonucleotide + H2O <=> Nicotinate D-ribonucleotide + Ammonia (R02322, EC 3.5.1.42). Catalysed by nicotinamide-nucleotide amidase: EB229_23280.
  L-Rhamnose <=> L-Rhamnulose (R02437, EC 5.3.1.14). Catalysed by L-rhamnose isomerase / sugar isomerase: rhaI (EB229_33915).
  2-Dehydro-3-deoxy-L-rhamnonate <=> 2,4-Diketo-3-deoxy-L-fuconate. 2-Dehydro-3-deoxy-L-rhamnonate + NAD+ <=> 2,4-Diketo-3-deoxy-L-fuconate + NADH + H+ (R11339, EC 1.1.1.401). Catalysed by 2-dehydro-3-deoxy-L-rhamnonate dehydrogenase (NAD+): EB229_01345, EB229_27935.
  2,4-Diketo-3-deoxy-L-fuconate <=> (S)-Lactate. 2,4-Diketo-3-deoxy-L-fuconate + H2O <=> (S)-Lactate + Pyruvate (R10691, EC 3.7.1.26). Catalysed by 2,4-didehydro-3-deoxy-L-rhamnonate hydrolase: EB229_03495.
  Deoxycytidine <=> Deoxyuridine. Deoxycytidine + H2O <=> Deoxyuridine + Ammonia (R02485, EC 3.5.4.5). Catalysed by cytidine deaminase: cdd.
  Deoxyuridine <=> dUMP. ATP + Deoxyuridine <=> ADP + dUMP (R02099, EC 2.7.1.21). Catalysed by thymidine kinase: EB229_11105.
  Deoxyuridine <=> dUMP. dUMP + H2O <=> Deoxyuridine + Orthophosphate (R02102, EC 3.1.3.5, 3.1.3.89). Catalysed by 5'/3'-nucleotidase: EB229_07705, surE; 5'-nucleotidase: EB229_27550; 5'-nucleotidase / UDP-sugar diphosphatase: EB229_09945.
  Deoxyuridine <=> Uracil. Deoxyuridine + Orthophosphate <=> Uracil + 2-Deoxy-D-ribose 1-phosphate (R02484, EC 2.4.2.4, 2.4.2.1). Catalysed by thymidine phosphorylase: deoA; purine-nucleoside phosphorylase: EB229_09420; purine-nucleoside phosphorylase: EB229_21690.
  (R)-Lactaldehyde <=> Methylglyoxal. (R)-Lactaldehyde + NAD+ <=> Methylglyoxal + NADH + H+ (R02527, EC 1.1.1.79). Catalysed by glyoxylate/hydroxypyruvate reductase: EB229_00355, EB229_13435.
  (R)-S-Lactoylglutathione <=> Methylglyoxal. (R)-S-Lactoylglutathione <=> Glutathione + Methylglyoxal (R02530, EC 4.4.1.5). Catalysed by lactoylglutathione lyase: EB229_21700, gloA (EB229_24200), gloA (EB229_30945).
  beta-D-Fructose 6-phosphate <=> alpha-D-Glucose 6-phosphate. alpha-D-Glucose 6-phosphate <=> beta-D-Fructose 6-phosphate (R02740, EC 5.3.1.9). Catalysed by glucose-6-phosphate isomerase: EB229_00610.
  2-Deoxy-D-ribose 1-phosphate <=> 2-Deoxy-D-ribose 5-phosphate (R02749, EC 5.4.2.7). Catalysed by phosphopentomutase: EB229_34395.
